A KEGG organism pathway
Organism: Enterobacter sp. 638 (Prokaryotes > Bacteria > Enterobacteria > Enterobacter)
Projected from a reference pathway through KEGG orthologs, so not all of it need apply to this organism.

Reactions:
Daidzin => Daidzein. Daidzin + H2O <=> Daidzein + beta-D-Glucose (R13051, EC 3.2.1.21). Catalysed by beta-glucosidase: Ent638_2731; beta-glucosidase: Ent638_3281.
Genistin => Genistein. Genistin + H2O <=> Genistein + beta-D-Glucose (R13052, EC 3.2.1.21). Catalysed by beta-glucosidase: Ent638_2731; beta-glucosidase: Ent638_3281.
Isoquercitrin => Quercetin. Isoquercitrin + H2O <=> Quercetin + beta-D-Glucose (R13065, EC 3.2.1.21). Catalysed by beta-glucosidase: Ent638_2731; beta-glucosidase: Ent638_3281.
Naringenin 7-O-beta-D-glucoside => Naringenin. Naringenin 7-O-beta-D-glucoside + H2O <=> Naringenin + beta-D-Glucose (R13081, EC 3.2.1.21). Catalysed by beta-glucosidase: Ent638_2731; beta-glucosidase: Ent638_3281.

This pathway is Degradation of flavonoids - Enterobacter sp. 638.
KEGG pathway ent00946
Class: Metabolism > Biosynthesis of other secondary metabolites
